One subsystem of AGORA2 Enterococcus faecium LCT EF128, a genome-scale metabolic model of Enterococcus faecium LCT EF128, version 2.01: 20 reactions and 31 genes.

1. 5-deoxyadenosine nuclosidase
   5-Deoxyadenosine + H2O => 5-deoxyribose + Adenine  (cytosol)

2. Agmantine deiminase, EC 3.5.3.12
   agmatinium(2+) + H2O => N-Carbamoylputrescine + Ammonium  (cytosol)
   Genes: Y7G_RS0109850 or Y7G_RS0109860 or WP_002295309.1 or WP_002334396.1

3. L-Arginine:glycine amidinotransferase
   4-Aminobutanoate + L-arginine <=> 4-Guanidinobutanoate + Ornithine  (cytosol)
   Genes: Y7G_RS0112415 or Y7G_RS0106040 or WP_002334612.1

4. ornithine cyclodeaminase, EC 4.3.1.12
   Ornithine => Ammonium + L-proline  (cytosol)
   Genes: 1178528.3.687.peg

5. L-ProlineNADP+ 5-oxidoreductase, EC 1.5.1.2
   NADP+ + L-proline <=> 1-Pyrroline-5-carboxylate + 2 H+ + NADPH  (cytosol)
   Genes: WP_002296027.1 or Y7G_RS0111730

6. L-ProlineNAD+ 5-Oxidoreductase, EC 1.5.1.2, 1.5.99.8
   NAD+ + L-proline => 1-Pyrroline-5-carboxylate + 2 H+ + NADH  (cytosol)
   Genes: WP_002296027.1 or Y7G_RS0111730

7. ornithine transacetylase, EC 2.3.1.35
   N(2)-acetyl-L-ornithine + L-glutamate <=> N-acetyl-L-glutamate(2-) + Ornithine  (cytosol)
   Genes: 1178528.3.705_17.peg

8. Arginine deiminase, EC 3.5.3.6
   L-arginine + H2O => L-citrulline + Ammonium  (cytosol)
   Genes: (Y7G_RS0104905 or arcA) or (arcA or Y7G_RS0104905)

9. Carbamate kinase, EC 2.7.2.2
   ATP + CO2 + Ammonium <=> ADP + Carbamoyl phosphate + 2 H+  (cytosol)
   Genes: WP_002295307.1 or Y7G_RS0104915 or arcC or Y7G_RS0109855

10. N-acetylornithine carbamoyltransferase, EC 2.1.3.9
   N(2)-acetyl-L-ornithine + Carbamoyl phosphate => N-Acetyl-L-citrulline + phosphate  (cytosol)
   Genes: Y7G_RS0107020 or tkt

11. L-Erythro-4-Hydroxyglutamate:2-Oxoglutarate Aminotransferase, EC 2.6.1.1
   2-Oxoglutarate + erythro-4-hydroxy-L-glutamate(1-) => 4-hydroxy-2-oxoglutarate(2-) + L-glutamate  (cytosol)
   Genes: E6A31_RS08540 or Y7G_RS0103565 or Y7G_RS0102660 or Y7G_RS0104280

12. 2-dehydro-3-deoxy-phosphogluconate aldolase, EC 4.1.2.14
   4-hydroxy-2-oxoglutarate(2-) <=> glyoxylate + Pyruvate  (cytosol)
   Genes: ((Y7G_RS0108365 or Y7G_RS0101280) and Y7G_RS0101280) or (Y7G_RS0108365 or Y7G_RS0101280)

13. glutamate 5-kinase, EC 2.7.2.11
   ATP + L-glutamate => ADP + L-Glutamate 5-phosphate  (cytosol)
   Genes: 1178528.3.2322.peg

14. Glutamate-5-semialdehyde dehydrogenase, reversible, EC 1.2.1.41
   L-Glutamate 5-phosphate + H+ + NADPH <=> L-Glutamate 5-semialdehyde + NADP+ + phosphate  (cytosol)
   Genes: 1178528.3.2323.peg

15. gamma-glutamyl-gamma aminobutyric acid dehydrogenase, EC 1.2.1.-
   gamma-glutamyl-gamma-butyraldehyde + H2O + NADP+ <=> gamma-glutamyl-gamma aminobutyric acid + 2 H+ + NADPH  (cytosol)
   Genes: E6A31_RS02070 or Y7G_RS0102300

16. Gamma-glutamyl-gamma aminobutyric acid dehydrogenase, NAD, EC 1.2.1.-
   gamma-glutamyl-gamma-butyraldehyde + H2O + NAD+ <=> gamma-glutamyl-gamma aminobutyric acid + 2 H+ + NADH  (cytosol)
   Genes: E6A31_RS02070 or Y7G_RS0102300

17. methylthioadenosine nucleosidase, EC 3.2.2.16
   5-Methylthioadenosine + H2O => 5-Methylthio-D-ribose + Adenine  (cytosol)
   Genes: Y7G_RS0102600 and Y7G_RS0102600

18. Spermidine:putrescine 4-aminobutyltransferase
   Putrescine + Spermidine <=> trimethylenediaminium + Homospermidine  (cytosol)
   Genes: WP_002289438.1

19. Putrescine:putrescine 4-aminobutyltransferase (ammonia-forming)
   2 Putrescine <=> Homospermidine + Ammonium  (cytosol)
   Genes: WP_002289438.1

20. Succinylarginine dihydrolase, EC 2.6.1.69
   2 H2O + 2 H+ + N2-Succinyl-L-arginine => CO2 + 2 Ammonium + N2-Succinyl-L-ornithine  (cytosol)
   Genes: Y7G_RS0104905 or arcA

Genes: Y7G_RS0107020, tkt, Y7G_RS0109850, Y7G_RS0109860, WP_002295309.1, WP_002334396.1, Y7G_RS0112415, Y7G_RS0106040, WP_002334612.1, Y7G_RS0104905, arcA, WP_002295307.1, Y7G_RS0104915, arcC, Y7G_RS0109855, Y7G_RS0108365, Y7G_RS0101280, E6A31_RS08540, Y7G_RS0103565, Y7G_RS0102660, Y7G_RS0104280, 1178528.3.2323.peg, E6A31_RS02070, Y7G_RS0102300, 1178528.3.2322.peg, Y7G_RS0102600, 1178528.3.687.peg, 1178528.3.705_17.peg, WP_002296027.1, Y7G_RS0111730, WP_002289438.1

Subsystem: Arginine and proline metabolism